One subsystem of AGORA2 Staphylococcus epidermidis NIH05001, a genome-scale metabolic model of Staphylococcus epidermidis NIH05001, version 2.01: 170 reactions and 135 genes (part 1 of 2).

- 2-Oxobutanoate [extracellular space] + H+ [extracellular space] ⇌ 2-Oxobutanoate [cytosol] + H+ [cytosol]. 2-Oxobutanoate transport via proton symport, reversible, no gene assigned.
- Acetaldehyde [extracellular space] ⇌ Acetaldehyde [cytosol]. Acetaldehyde Reversible Transport, no gene assigned. MetaNetX MNXR95212.
- N-acetyl-D-glucosamine [extracellular space] + Phosphoenolpyruvate [cytosol] → N-acetyl-D-glucosamine 6-phosphate(2-) [cytosol] + Pyruvate [cytosol]. N-Acetyl-D-glucosamine transport via PEP:Pyr PTS (EC 2.7.1.69), encoded by HMPREF9973_RS08195 and unknown gene and HMPREF9973_RS08195 and HMPREF9973_RS07605. MetaNetX MNXR81468.
- (R)-Acetoin [extracellular space] ⇌ (R)-Acetoin [cytosol]. R acetoin diffusion, no gene assigned.
- Acetate [extracellular space] ⇌ Acetate [cytosol]. acetate transporter, no gene assigned.
- Adenosine [extracellular space] + H+ [extracellular space] ⇌ Adenosine [cytosol] + H+ [cytosol]. Adenosine Transport Cnt3, encoded by HMPREF9973_RS01625. MetaNetX MNXR491.
- Adenosylcobalamin [extracellular space] + ATP [cytosol] + H2O [cytosol] → Adenosylcobalamin [cytosol] + ADP [cytosol] + H+ [cytosol] + phosphate [cytosol]. Adenosylcobalamin transport via ABC system, encoded by 979221.3.1111_55.peg. MetaNetX MNXR79875.
- 2-Oxoglutarate [extracellular space] + H+ [extracellular space] ⇌ 2-Oxoglutarate [cytosol] + H+ [cytosol]. 2-oxoglutarate reversible transport via symport, encoded by HMPREF9973_RS10420. MetaNetX MNXR599.
- L-alanyl-L-aspartate [extracellular space] + ATP [cytosol] + H2O [cytosol] → ADP [cytosol] + L-alanyl-L-aspartate [cytosol] + H+ [cytosol] + phosphate [cytosol]. L-alanyl-L-aspartate transport via ABC system, encoded by HMPREF9973_RS00710 or HMPREF9973_RS00720 or HMPREF9973_RS00715 or HMPREF9973_RS10200 or HMPREF9973_RS00705. MetaNetX MNXR66728.
- L-alanyl-L-glutamine [extracellular space] + ATP [cytosol] + H2O [cytosol] → ADP [cytosol] + L-alanyl-L-glutamine [cytosol] + H+ [cytosol] + phosphate [cytosol]. L-alanyl-L-glutamine transport via ABC system, encoded by HMPREF9973_RS00710 or HMPREF9973_RS00720 or HMPREF9973_RS00715 or HMPREF9973_RS10200 or HMPREF9973_RS00705. MetaNetX MNXR66733.
- L-alanyl-L-glutamate [extracellular space] + ATP [cytosol] + H2O [cytosol] → ADP [cytosol] + L-alanyl-L-glutamate [cytosol] + H+ [cytosol] + phosphate [cytosol]. L-alanyl-L-glutamate transport via ABC system, encoded by HMPREF9973_RS00710 or HMPREF9973_RS00720 or HMPREF9973_RS00715 or HMPREF9973_RS10200 or HMPREF9973_RS00705. MetaNetX MNXR27782.
- L-alanylglycine [extracellular space] + ATP [cytosol] + H2O [cytosol] → ADP [cytosol] + L-alanylglycine [cytosol] + H+ [cytosol] + phosphate [cytosol]. L-alanylglycine transport via ABC system, encoded by HMPREF9973_RS00710 or HMPREF9973_RS00720 or HMPREF9973_RS00715 or HMPREF9973_RS10200 or HMPREF9973_RS00705. MetaNetX MNXR66734.
- L-alanyl-L-histidine [extracellular space] + ATP [cytosol] + H2O [cytosol] → ADP [cytosol] + L-alanyl-L-histidine [cytosol] + H+ [cytosol] + phosphate [cytosol]. L-alanyl-L-histidine transport via ABC system, encoded by HMPREF9973_RS00710 or HMPREF9973_RS00720 or HMPREF9973_RS00715 or HMPREF9973_RS10200 or HMPREF9973_RS00705. MetaNetX MNXR66735.
- L-alanyl-L-leucine [extracellular space] + ATP [cytosol] + H2O [cytosol] → ADP [cytosol] + L-alanyl-L-leucine [cytosol] + H+ [cytosol] + phosphate [cytosol]. L-alanyl-L-leucine transport via ABC system, encoded by HMPREF9973_RS00710 or HMPREF9973_RS00720 or HMPREF9973_RS00715 or HMPREF9973_RS10200 or HMPREF9973_RS00705. MetaNetX MNXR66736.
- L-alanine [extracellular space] ⇌ L-alanine [cytosol]. Transport of Alanine via Pat4, encoded by 979221.3.981.peg or 979221.3.1592.peg or 979221.3.1889.peg.
- L-alanyl-L-threonine [extracellular space] + ATP [cytosol] + H2O [cytosol] → ADP [cytosol] + L-alanyl-L-threonine [cytosol] + H+ [cytosol] + phosphate [cytosol]. L-alanyl-L-threonine transport via ABC system, encoded by HMPREF9973_RS00710 or HMPREF9973_RS00720 or HMPREF9973_RS00715 or HMPREF9973_RS10200 or HMPREF9973_RS00705. MetaNetX MNXR79909.
- L-alanine [extracellular space] + H+ [extracellular space] → L-alanine [cytosol] + H+ [cytosol]. L-alanine transport in via proton symport, encoded by HMPREF9973_RS11040.
- Arbutin [extracellular space] + Phosphoenolpyruvate [cytosol] → Arbutin 6-phosphate [cytosol] + Pyruvate [cytosol]. arbutin transport via PEP:Pyr PTS, encoded by unknown genes and HMPREF9973_RS07605. MetaNetX MNXR27756.
- Arsenobetaine [extracellular space] + ATP [cytosol] + H2O [cytosol] → ADP [cytosol] + Arsenobetaine [cytosol] + H+ [cytosol] + phosphate [cytosol]. arsenobetaine transport in via ABC system, encoded by unknown genes and HMPREF9973_RS05635. MetaNetX MNXR79898.
- Arsenobetaine [extracellular space] + H+ [extracellular space] ⇌ Arsenobetaine [cytosol] + H+ [cytosol]. arsenobetaine transport in via proton symport, encoded by HMPREF9973_RS11005 or HMPREF9973_RS10455. MetaNetX MNXR79899.
- arsenite [extracellular space] ⇌ arsenite [cytosol]. arsenite transport via diffusion, encoded by HMPREF9973_RS01870 or HMPREF9973_RS12670 or HMPREF9973_RS01865. MetaNetX MNXR854.
- arsenate [extracellular space] ⇌ arsenate [cytosol]. Arsenate transport via permease, encoded by HMPREF9973_RS12670 or HMPREF9973_RS01865 or HMPREF9973_RS01870. MetaNetX MNXR66725.
- L-aspartate [extracellular space] + H+ [extracellular space] ⇌ L-aspartate [cytosol] + H+ [cytosol]. L-aspartate reversible transport via proton symport, encoded by HMPREF9973_RS05675. MetaNetX MNXR873.
- ATP [cytosol] + Biotin [extracellular space] + H2O [cytosol] → ADP [cytosol] + Biotin [cytosol] + H+ [cytosol] + phosphate [cytosol]. Biotin transport via ABC system, encoded by 979221.3.1196_16.peg. MetaNetX MNXR27598.
- Benzamide [extracellular space] + H+ [extracellular space] ⇌ Benzamide [cytosol] + H+ [cytosol]. Benzamide transport via proton symport, no gene assigned.
- benzoate [cytosol] → benzoate [extracellular space]. beta-glucuronidase reaction product export Benzoate, no gene assigned.
- calcium(2+) [extracellular space] + H+ [cytosol] → calcium(2+) [cytosol] + H+ [extracellular space]. Calcium transport via proton antiport, irreversible, no gene assigned. MetaNetX MNXR1036.
- ATP [cytosol] + Cadmium [cytosol] + H2O [cytosol] → ADP [cytosol] + Cadmium [extracellular space] + H+ [cytosol] + phosphate [cytosol]. cadmium transport out via ABC system (EC 3.6.3.3, 3.6.3.46), encoded by HMPREF9973_RS00270. MetaNetX MNXR19981.
- ATP [cytosol] + L-cysteinylglycine [extracellular space] + H2O [cytosol] → ADP [cytosol] + L-cysteinylglycine [cytosol] + H+ [cytosol] + phosphate [cytosol]. L-cysteinylglycine transport via ABC system, encoded by HMPREF9973_RS00710 or HMPREF9973_RS00720 or HMPREF9973_RS00715 or HMPREF9973_RS10200 or HMPREF9973_RS00705. MetaNetX MNXR1130.
- ATP [cytosol] + Choline [extracellular space] + H2O [cytosol] → ADP [cytosol] + Choline [cytosol] + H+ [cytosol] + phosphate [cytosol]. choline transport via ABC system, encoded by ((HMPREF9973_RS10285 or HMPREF9973_RS03315) and (HMPREF9973_RS03300 or HMPREF9973_RS10270) and (HMPREF9973_RS03310 or HMPREF9973_RS10280) and (HMPREF9973_RS10275 or HMPREF9973_RS03305)) or HMPREF9973_RS05630. MetaNetX MNXR1145.
- Choline [extracellular space] + H+ [extracellular space] ⇌ Choline [cytosol] + H+ [cytosol]. choline transport via proton symport, reversible, encoded by HMPREF9973_RS04675. MetaNetX MNXR1146.
- ATP [cytosol] + Choline sulfate [extracellular space] + H2O [cytosol] → ADP [cytosol] + Choline sulfate [cytosol] + H+ [cytosol] + phosphate [cytosol]. Choline ABC transport, encoded by (HMPREF9973_RS03305 or HMPREF9973_RS10275) and (HMPREF9973_RS10280 or HMPREF9973_RS03310) and (HMPREF9973_RS10270 or HMPREF9973_RS03300) and (HMPREF9973_RS10285 or HMPREF9973_RS03315). MetaNetX MNXR1157.
- CO2 [extracellular space] ⇌ CO2 [cytosol]. CO2 Transporter via Diffusion, no gene assigned. MetaNetX MNXR96810.
- Co2+ [cytosol] ⇌ Co2+ [extracellular space]. cobalt transport in/out via permease (no H+), encoded by HMPREF9973_RS10575 or HMPREF9973_RS10710. MetaNetX MNXR82021.
- ATP [cytosol] + L-Carnitine [extracellular space] + H2O [cytosol] → ADP [cytosol] + L-Carnitine [cytosol] + H+ [cytosol] + phosphate [cytosol]. L-carnitine transport via ABC system, encoded by (HMPREF9973_RS03315 or HMPREF9973_RS10285) and (HMPREF9973_RS03300 or HMPREF9973_RS10270) and (HMPREF9973_RS10280 or HMPREF9973_RS03310) and (HMPREF9973_RS03305 or HMPREF9973_RS10275). MetaNetX MNXR93923.
- ATP [cytosol] + crotonobetaine [extracellular space] + H2O [cytosol] → ADP [cytosol] + crotonobetaine [cytosol] + H+ [cytosol] + phosphate [cytosol]. Crotono-betaine ABC transport, encoded by unknown genes and HMPREF9973_RS05635. MetaNetX MNXR1315.
- L-cysteine [extracellular space] + H+ [extracellular space] ⇌ L-cysteine [cytosol] + H+ [cytosol]. L-cysteine reversible transport via proton symport, no gene assigned.
- Cytidine [extracellular space] + H+ [extracellular space] ⇌ Cytidine [cytosol] + H+ [cytosol]. Cytidine Transport in via Proton Symport, Reversible, encoded by HMPREF9973_RS01625. MetaNetX MNXR1379.
- Diacetyl [cytosol] + H+ [extracellular space] → Diacetyl [extracellular space] + H+ [cytosol]. diacetyl transport out via proton antiport, no gene assigned.
- 2-deoxyadenosine [extracellular space] + H+ [extracellular space] ⇌ 2-deoxyadenosine [cytosol] + H+ [cytosol]. deoxyadenosine transport in via proton symport reversible, encoded by HMPREF9973_RS01625 and unknown gene. MetaNetX MNXR1406.
- D-alanine [extracellular space] + H+ [extracellular space] ⇌ D-alanine [cytosol] + H+ [cytosol]. D-Alanine Transport via Proton Symport, encoded by (HMPREF9973_RS03365 or HMPREF9973_RS07860 or WP_001830761.1 or HMPREF9973_RS04850 or EQW00_RS02040) or HMPREF9973_RS11040 or ((HMPREF9973_RS03365 or HMPREF9973_RS07860 or WP_001830761.1 or HMPREF9973_RS04850 or EQW00_RS02040) and unknown gene). MetaNetX MNXR97135.
- Deoxycytidine [extracellular space] + H+ [extracellular space] ⇌ Deoxycytidine [cytosol] + H+ [cytosol]. deoxycytidine transport in via proton symport reversible, encoded by HMPREF9973_RS01625. MetaNetX MNXR1480.
- ATP [cytosol] + Dextrin [extracellular space] + H2O [cytosol] → ADP [cytosol] + Dextrin [cytosol] + H+ [cytosol] + phosphate [cytosol]. Dextrin uptake via ABC transporter, no gene assigned.
- ATP [cytosol] + Gemcitabine [extracellular space] + H2O [cytosol] → ADP [cytosol] + Gemcitabine [cytosol] + H+ [cytosol] + phosphate [cytosol]. Gemcitabine (2,2-difluorodeoxycytidine) Purine nucleoside ABC transporter, no gene assigned.
- 2,2-Difluorodeoxyuridine [cytosol] → 2,2-Difluorodeoxyuridine [extracellular space]. 2,2-Difluorodeoxyuridine export, no gene assigned.
- Deoxyguanosine [extracellular space] + H+ [extracellular space] → Deoxyguanosine [cytosol] + H+ [cytosol]. deoxyguanosine transport in via proton symport, encoded by HMPREF9973_RS01625. MetaNetX MNXR1529.
- Deoxyinosine [extracellular space] + H+ [extracellular space] → Deoxyinosine [cytosol] + H+ [cytosol]. deoxyinosine transport in via proton symport, encoded by HMPREF9973_RS01625. MetaNetX MNXR1603.
- ATP [cytosol] + 2-deoxy-D-ribose [extracellular space] + H2O [cytosol] → ADP [cytosol] + 2-deoxy-D-ribose [cytosol] + H+ [cytosol] + phosphate [cytosol]. Deoxyribose transport via ABC system, encoded by unknown gene and HMPREF9973_RS05040 and unknown genes. MetaNetX MNXR53371.
- H+ [extracellular space] + D-serine [extracellular space] ⇌ H+ [cytosol] + D-serine [cytosol]. d_Serine transport via proton symport, encoded by HMPREF9973_RS03365 or HMPREF9973_RS07860 or WP_001830761.1 or HMPREF9973_RS04850 or EQW00_RS02040. MetaNetX MNXR1803.
- Deoxyuridine [extracellular space] + H+ [extracellular space] → Deoxyuridine [cytosol] + H+ [cytosol]. deoxyuridine transport in via proton symport, encoded by HMPREF9973_RS01625. MetaNetX MNXR1815.
- H+ [extracellular space] + D-lactate [extracellular space] ⇌ H+ [cytosol] + D-lactate [cytosol]. D-Lactate Transport via Proton Symport, no gene assigned. MetaNetX MNXR97838.
- Ethanol [extracellular space] + H+ [extracellular space] ⇌ Ethanol [cytosol] + H+ [cytosol]. ethanol reversible transport via proton symport, no gene assigned.
- L-Fucose 1-phosphate [extracellular space] + 2 phosphate [cytosol] ⇌ L-Fucose 1-phosphate [cytosol] + 2 phosphate [extracellular space]. Fucose 1-phosphate transport via phosphate antiport, encoded by HMPREF9973_RS00950. MetaNetX MNXR2335.
- ATP [cytosol] + Fe2+ [extracellular space] + H2O [cytosol] → ADP [cytosol] + Fe2+ [cytosol] + H+ [cytosol] + phosphate [cytosol]. iron (II) transport via ABC system, encoded by HMPREF9973_RS10140 or (HMPREF9973_RS04910 or feoB). MetaNetX MNXR2211.
- ATP [cytosol] + Fe3+ [extracellular space] + H2O [cytosol] → ADP [cytosol] + Fe3+ [cytosol] + H+ [cytosol] + phosphate [cytosol]. iron (III) transport via ABC system (EC 3.6.3.30), no gene assigned. MetaNetX MNXR2227.
- ATP [cytosol] + Ferrichrome [extracellular space] + H2O [cytosol] → ADP [cytosol] + Ferrichrome [cytosol] + H+ [cytosol] + phosphate [cytosol]. Ferrichrome transport via ABC module, encoded by ((HMPREF9973_RS03655 or HMPREF9973_RS07470) and (HMPREF9973_RS03665 or HMPREF9973_RS03670) and HMPREF9973_RS03660) or (HMPREF9973_RS07215 and HMPREF9973_RS07210) or HMPREF9973_RS07205. MetaNetX MNXR2233.
- ATP [cytosol] + 2 Citrate [extracellular space] + Fe3+ [extracellular space] + H2O [cytosol] → ADP [cytosol] + 2 Citrate [cytosol] + Fe3+ [cytosol] + H+ [cytosol] + phosphate [cytosol]. iron (III) dicitrate transport via ABC system, encoded by HMPREF9973_RS11885. MetaNetX MNXR2236.
- ATP [cytosol] + Folate [cytosol] + H2O [cytosol] → ADP [cytosol] + Folate [extracellular space] + H+ [cytosol] + phosphate [cytosol]. Folate Transport by ABCa11, encoded by 979221.3.1135_26.peg or 979221.3.1136_27.peg or 979221.3.1137_27.peg.
- Formate [extracellular space] + H+ [extracellular space] ⇌ Formate [cytosol] + H+ [cytosol]. formate transport in via proton symport, encoded by HMPREF9973_RS03455. MetaNetX MNXR2278.
- D-Fructose [extracellular space] + Phosphoenolpyruvate [cytosol] → D-Fructose 1-phosphate [cytosol] + Pyruvate [cytosol]. D-fructose transport via PEP:Pyr PTS, encoded by HMPREF9973_RS04280 and HMPREF9973_RS07605 and HMPREF9973_RS04280 and unknown gene and HMPREF9973_RS04280. MetaNetX MNXR82881.
- D-Glucose 6-phosphate [extracellular space] + 2 phosphate [cytosol] → D-Glucose 6-phosphate [cytosol] + 2 phosphate [extracellular space]. Glucose-6-phosphate transport via phosphate antiport, encoded by HMPREF9973_RS00950. MetaNetX MNXR69086.
- galactitol [extracellular space] + Phosphoenolpyruvate [cytosol] → Galactitol 1-phosphate [cytosol] + Pyruvate [cytosol]. Galactitol transport via PEP:Pyr PTS, encoded by unknown genes and HMPREF9973_RS07605. MetaNetX MNXR2532.
- D-Glucosamine [extracellular space] + Phosphoenolpyruvate [cytosol] → D-Glucosamine 6-phosphate [cytosol] + Pyruvate [cytosol]. D-glucosamine transport via PEP:Pyr PTS, encoded by HMPREF9973_RS07605 and unknown gene. MetaNetX MNXR2545.
- ATP [cytosol] + gamma-butyrobetaine [extracellular space] + H2O [cytosol] → ADP [cytosol] + gamma-butyrobetaine [cytosol] + H+ [cytosol] + phosphate [cytosol]. gbbtn[c] ABC transport, encoded by unknown gene and HMPREF9973_RS05635 and unknown gene. MetaNetX MNXR93926.
- glycolaldehyde [extracellular space] ⇌ glycolaldehyde [cytosol]. Glycoaldehydye reversible transport, no gene assigned. MetaNetX MNXR2566.
- D-gluconate [extracellular space] + H+ [extracellular space] ⇌ D-gluconate [cytosol] + H+ [cytosol]. D-gluconate transport via proton symport, reversible, encoded by HMPREF9973_RS05310. MetaNetX MNXR2667.
- ATP [cytosol] + D-glucose [extracellular space] + H2O [cytosol] → ADP [cytosol] + D-glucose [cytosol] + H+ [cytosol] + phosphate [cytosol]. D-glucose transport via ABC system (EC 3.6.3.17), no gene assigned. MetaNetX MNXR93922.
- D-glucose [extracellular space] + Phosphoenolpyruvate [cytosol] → D-Glucose 6-phosphate [cytosol] + Pyruvate [cytosol]. D-glucose transport via PEP:Pyr PTS, encoded by (HMPREF9973_RS04970 and (HMPREF9973_RS02545 or HMPREF9973_RS04970) and HMPREF9973_RS04970) or ((HMPREF9973_RS02545 or HMPREF9973_RS04970) and HMPREF9973_RS04970 and HMPREF9973_RS07605 and unknown gene and HMPREF9973_RS04970). MetaNetX MNXR93928.
- ATP [cytosol] + L-glutamate [extracellular space] + H2O [cytosol] → ADP [cytosol] + L-glutamate [cytosol] + H+ [cytosol] + phosphate [cytosol]. L-glutamate transport via ABC system (EC 3.6.3.21), encoded by HMPREF9973_RS04480. MetaNetX MNXR39726.
- L-glutamate [extracellular space] + H+ [extracellular space] ⇌ L-glutamate [cytosol] + H+ [cytosol]. L-glutamate transport via proton symport, reversible, encoded by HMPREF9973_RS05675. MetaNetX MNXR31615.
- ATP [cytosol] + Glycyl-L-asparagine [extracellular space] + H2O [cytosol] → ADP [cytosol] + Glycyl-L-asparagine [cytosol] + H+ [cytosol] + phosphate [cytosol]. Glycyl-L-asparagine transport via ABC system, encoded by HMPREF9973_RS00710 or HMPREF9973_RS00720 or HMPREF9973_RS00715 or HMPREF9973_RS10200 or HMPREF9973_RS00705. MetaNetX MNXR66738.
- ATP [cytosol] + Glycyl-L-aspartate [extracellular space] + H2O [cytosol] → ADP [cytosol] + Glycyl-L-aspartate [cytosol] + H+ [cytosol] + phosphate [cytosol]. Glycyl-L-aspartate transport via ABC system, encoded by HMPREF9973_RS00710 or HMPREF9973_RS00720 or HMPREF9973_RS00715 or HMPREF9973_RS10200 or HMPREF9973_RS00705. MetaNetX MNXR66732.
- ATP [cytosol] + glycine betaine [extracellular space] + H2O [cytosol] → ADP [cytosol] + glycine betaine [cytosol] + H+ [cytosol] + phosphate [cytosol]. Glycine betaine transport via ABC system, encoded by (HMPREF9973_RS05635 and unknown genes or HMPREF9973_RS05635. MetaNetX MNXR2744.
- glycine betaine [extracellular space] + H+ [extracellular space] ⇌ glycine betaine [cytosol] + H+ [cytosol]. Glycine betaine transport via proton symport, reversible, encoded by HMPREF9973_RS11005 or HMPREF9973_RS10455. MetaNetX MNXR2745.
- Glycerol 3-phosphate [extracellular space] + H+ [extracellular space] → Glycerol 3-phosphate [cytosol] + H+ [cytosol]. glycerol-3-phosphate transport in via proton symport irreversible, encoded by HMPREF9973_RS05325 or WP_002456677.1.
- ATP [cytosol] + Gly-Cys [extracellular space] + H2O [cytosol] → ADP [cytosol] + Gly-Cys [cytosol] + H+ [cytosol] + phosphate [cytosol]. Gly-Cys ABC transporter, encoded by HMPREF9973_RS00710 or HMPREF9973_RS00720 or HMPREF9973_RS00715 or HMPREF9973_RS10200 or HMPREF9973_RS00705. MetaNetX MNXR29608.
- Glycerol [cytosol] ⇌ Glycerol [extracellular space]. Glycerol Transport via Channel, encoded by HMPREF9973_RS11630. MetaNetX MNXR100343.
- ATP [cytosol] + Glycyl-L-glutamine [extracellular space] + H2O [cytosol] → ADP [cytosol] + Glycyl-L-glutamine [cytosol] + H+ [cytosol] + phosphate [cytosol]. Glycyl-L-glutamine transport via ABC system, encoded by HMPREF9973_RS00710 or HMPREF9973_RS00720 or HMPREF9973_RS00715 or HMPREF9973_RS10200 or HMPREF9973_RS00705. MetaNetX MNXR66739.
- ATP [cytosol] + Glycyl-L-glutamate [extracellular space] + H2O [cytosol] → ADP [cytosol] + Glycyl-L-glutamate [cytosol] + H+ [cytosol] + phosphate [cytosol]. Glycyl-L-glutamate transport via ABC system, encoded by HMPREF9973_RS00710 or HMPREF9973_RS00720 or HMPREF9973_RS00715 or HMPREF9973_RS10200 or HMPREF9973_RS00705. MetaNetX MNXR66729.
- Glycylleucine [extracellular space] + H+ [extracellular space] → Glycylleucine [cytosol] + H+ [cytosol]. Transport of Glycylleucine by the Apical Pept1 Amino Acid Transporters, encoded by HMPREF9973_RS00710 or HMPREF9973_RS00720 or HMPREF9973_RS00715 or HMPREF9973_RS10200 or HMPREF9973_RS00705. MetaNetX MNXR100350.
- ATP [cytosol] + Glycyl-L-methionine [extracellular space] + H2O [cytosol] → ADP [cytosol] + Glycyl-L-methionine [cytosol] + H+ [cytosol] + phosphate [cytosol]. Glycyl-L-methionine transport via ABC system, encoded by HMPREF9973_RS00710 or HMPREF9973_RS00720 or HMPREF9973_RS00715 or HMPREF9973_RS10200 or HMPREF9973_RS00705. MetaNetX MNXR66730.

Subsystem: Transport, extracellular